One subsystem of Model Exported from COBRA Toolbox (emilpaulitz/PCM), a genome-scale metabolic model of an organism or community that the file does not name: 151 reactions and 9 genes.

reaction | equation | compartment | EC | gene rule | PMID
ABC Acyl Transporter D family member 2, chloroplastic | [FA0705] CoA 16:0 [Palmitoyl-CoA] [outerChloroplastEnvelopeMembrane] + 0.0223836 prot_G00280 [chloroplast] => [FA0705] CoA 16:0 [Palmitoyl-CoA] [cytosol] | several | 7.-.-.- | ATBla_1_1G49570 | -
ABC Acyl Transporter D family member 2, chloroplastic | [FA0705] CoA 18:0 [Stearoyl-CoA] [outerChloroplastEnvelopeMembrane] + 0.0223836 prot_G00280 [chloroplast] => [FA0705] CoA 18:0 [Stearoyl-CoA] [cytosol] | several | 7.-.-.- | ATBla_1_1G49570 | -
ABC Acyl Transporter D family member 2, chloroplastic | [FA0705] CoA 18:1(9Z) [Oleoyl-CoA] [outerChloroplastEnvelopeMembrane] + 0.0223836 prot_G00280 [chloroplast] => [FA0705] CoA 18:1(9Z) [Oleoyl-CoA] [cytosol] | several | 7.-.-.- | ATBla_1_1G49570 | -
fatty acid binding proteins | [FA0705] CoA 18:2(9Z,12Z) [Linoleoyl-CoA] [chloroplastMembrane] + 0.0223836 prot_G00280 [chloroplast] => [FA0705] CoA 18:2(9Z,12Z) [Linoleoyl-CoA] [cytosol] | several | 7.-.-.- | ATBla_1_1G49570 | -
fatty acid binding proteins | [FA0705] CoA 18:3(9Z,12Z,15Z) [Linolenoyl-CoA] [chloroplastMembrane] + 0.0223836 prot_G00280 [chloroplast] => [FA0705] CoA 18:3(9Z,12Z,15Z) [Linolenoyl-CoA] [cytosol] | several | 7.-.-.- | ATBla_1_1G49570 | -
protein FATTY ACID EXPORT 1, chloroplastic | [FA0101] FA 16:0 [chloroplast] + 0.142116 prot_G00656 [chloroplast] => [FA0101] FA 16:0 [outerChloroplastEnvelopeMembrane] | several | - | ATBla_1_3G52700 | -
protein FATTY ACID EXPORT 1, chloroplastic | [FA0101] FA 18:0 [chloroplast] + 0.142116 prot_G00656 [chloroplast] => [FA0101] FA 18:0 [outerChloroplastEnvelopeMembrane] | several | - | ATBla_1_3G52700 | -
Protein FATTY ACID EXPORT 1, chloroplastic | [FA0101] FA 18:1(9Z) [chloroplast] + 0.142116 prot_G00656 [chloroplast] => [FA0101] FA 18:1(9Z) [outerChloroplastEnvelopeMembrane] | several | - | ATBla_1_3G52700 | -
3-Aminopropanal transporter | 3-Aminopropanal [cytosol] => 3-Aminopropanal [chloroplast] | several | - | - | -
CO diffusion of the chloroplast | CO [chloroplast] => CO [cytosol] | several | - | - | -
transport, Coenzyme-A | Coenzyme A [cytosol] => Coenzyme A [chloroplast] | several | - | - | -
transport, Coenzyme-A (reversible) | Coenzyme A [chloroplast] => Coenzyme A [cytosol] | several | - | - | -
Fum exporter | Fumarate [chloroplast] => Fumarate [cytosol] | several | - | - | -
Transport of GDP-L-fucose to rest of the cell | GDP-L-fucose [chloroplast] => GDP-L-fucose [cytosol] | several | - | - | -
G6P exporter | Orthophosphate [chloroplast] + beta-D-glucose 6-phosphate [cytosol] => Orthophosphate [cytosol] + beta-D-glucose 6-phosphate [chloroplast] | several | - | - | -
H-Cys exporter | Homocysteine [chloroplast] => Homocysteine [cytosol] | several | - | - | -
Lys exporter | Lysine [chloroplast] => Lysine [cytosol] | several | - | - | -
Transport of myo-Inositol to rest of the cell | myo-Inositol [chloroplast] => myo-Inositol [cytosol] | several | - | - | -
Transport of Methylglyoxal from rest of the cell | Methylglyoxal [cytosol] => Methylglyoxal [chloroplast] | several | - | - | -
transport of N-Acetylserotonin | N-Acetylserotonin [chloroplast] => N-Acetylserotonin [cytosol] + Melatonin precursor export pseudo metabolite [chloroplast] | several | - | - | -
NAD transporter | Nicotinamide adenine dinucleotide [cytosol] => Nicotinamide adenine dinucleotide [chloroplast] | several | - | - | -
NAD transporter (reversible) | Nicotinamide adenine dinucleotide [chloroplast] => Nicotinamide adenine dinucleotide [cytosol] | several | - | - | -
NO2 transporter | Nitrite [cytosol] => Nitrite [chloroplast] | several | - | - | -
Transport of Pyridoxal phosphate; vitamin B6 from rest of the cell | Pyridoxal phosphate [cytosol] => Pyridoxal phosphate [chloroplast] | several | - | - | -
Polyol transporter 5 | D-Ribose [cytosol] => D-Ribose [chloroplast] | several | - | - | -
PRPP exporter | 5-Phosphoribosyl 1-pyrophosphate [chloroplast] => 5-Phosphoribosyl 1-pyrophosphate [cytosol] | several | - | - | -
Phe exporter | Phenylalanine [chloroplast] => Phenylalanine [cytosol] | several | - | - | -
Transport of Lactoylglutathione to rest of the cell | (R)-S-Lactoylglutathione [chloroplast] => (R)-S-Lactoylglutathione [cytosol] | several | - | - | -
Transport of Selenohomocysteine | Selenohomocysteine [chloroplast] => Selenohomocysteine [cytosol] | several | - | - | -
Ser exporter | Serine [chloroplast] => Serine [cytosol] | several | - | - | -
Transport of Succinate to rest of the cell | Succinate [chloroplast] => Succinate [cytosol] | several | - | - | -
transport, PA | [GP1001] PA(16:0/18:2(9Z,12Z)), eukaryotic [outerChloroplastEnvelopeMembrane] + 0.2215 prot_G00050 [chloroplast] + 0.219409 prot_G00413 [chloroplast] + 0.243687 prot_G00906 [chloroplast] + 0.0643519 prot_Q8VY77 [chloroplast] + 0.370525 prot_Q9M903 [chloroplast] => [GP1001] PA(16:0/18:2(9Z,12Z)), eukaryotic [chloroplastMembrane] | several | - | ATBla_1_1G28340 and ATBla_1_1G58040 and ATBla_1_3G29550 and At1g27695 and At3g06960 | -
transport, PA | [GP1001] PA(18:2(9Z,12Z)/18:2(9Z,12Z)) [outerChloroplastEnvelopeMembrane] + 0.2215 prot_G00050 [chloroplast] + 0.219409 prot_G00413 [chloroplast] + 0.243687 prot_G00906 [chloroplast] + 0.0643519 prot_Q8VY77 [chloroplast] + 0.370525 prot_Q9M903 [chloroplast] => [GP1001] PA(18:2(9Z,12Z)/18:2(9Z,12Z)) [chloroplastMembrane] | several | - | ATBla_1_1G28340 and ATBla_1_1G58040 and ATBla_1_3G29550 and At1g27695 and At3g06960 | -
transport, PA | [GP1001] PA(18:1(9Z)_18:2(9Z,12Z)) [outerChloroplastEnvelopeMembrane] + 0.2215 prot_G00050 [chloroplast] + 0.219409 prot_G00413 [chloroplast] + 0.243687 prot_G00906 [chloroplast] + 0.0643519 prot_Q8VY77 [chloroplast] + 0.370525 prot_Q9M903 [chloroplast] => [GP1001] PA(18:1(9Z)_18:2(9Z,12Z)) [chloroplastMembrane] | several | - | ATBla_1_1G28340 and ATBla_1_1G58040 and ATBla_1_3G29550 and At1g27695 and At3g06960 | -
transport of tryptophan | L-Tryptophan [chloroplast] => L-Tryptophan [cytosol] + Melatonin biosynthesis ex-/import constraint [chloroplast] | several | - | - | -
transport of 5-methoxytryptamine | 5-Methoxytryptamine [cytosol] + Melatonin biosynthesis ex-/import constraint [chloroplast] => 5-Methoxytryptamine [chloroplast] | several | - | - | -
transport of serotonin | Serotonin [cytosol] + Melatonin biosynthesis ex-/import constraint [chloroplast] => Serotonin [chloroplast] | several | - | - | -
Transport of primary fluorescent chlorophyll catabolite to rest of the cell | Primary fluorescent chlorophyll catabolite [chloroplast] => Primary fluorescent chlorophyll catabolite [cytosol] | several | - | - | -
Choline transporter | Choline [cytosol] => Choline [chloroplast] | several | - | - | -
Transport of dCMP from rest of the cell | dCMP [cytosol] => dCMP [chloroplast] | several | - | - | -
Transport of Deoxycytidine from rest of the cell | Deoxycytidine [cytosol] => Deoxycytidine [chloroplast] | several | - | - | -
Transport of Decanoic acid to rest of the cell | Decanoic acid [chloroplast] => Decanoic acid [cytosol] | several | - | - | -
Transport of Dodecanoic acid to rest of the cell | Dodecanoic acid [chloroplast] => Dodecanoic acid [cytosol] | several | - | - | -
Transport of ent-Isokaurene to rest of the cell | ent-Isokaurene [chloroplast] => ent-Isokaurene [cytosol] | several | - | - | -
Transport of ent-kaurene to rest of the cell | ent-Kaurene [chloroplast] => ent-Kaurene [cytosol] | several | - | - | -
transport of melatonin | Melatonin [chloroplast] => Melatonin [cytosol] + Melatonin precursor export pseudo metabolite [chloroplast] | several | - | - | -
Transport of alpha,alpha-Trehalose to rest of the cell | alpha,alpha-Trehalose [chloroplast] => alpha,alpha-Trehalose [cytosol] | several | - | - | -
Ammonia transporter | Ammonia [cytosol] => Ammonia [chloroplast] | several | - | - | -
Transport of Octanoic acid to rest of the cell | Octanoic acid [chloroplast] => Octanoic acid [cytosol] | several | - | - | -
2-Oxoglutaramate transporter | 2-Oxoglutaramate [cytosol] => 2-Oxoglutaramate [chloroplast] | several | - | - | -
2-Oxosuccinamate transporter | 2-Oxosuccinamate [cytosol] => 2-Oxosuccinamate [chloroplast] | several | - | - | -
p-ABA transporter, precursor for THF production | 4-Aminobenzoate; p-ABA [chloroplast] => 4-Aminobenzoate; p-ABA [cytosol] + THF biosynthesis ex-/import constraint [chloroplast] | several | - | - | -
Tr_THF | 5,6,7,8-Tetrahydrofolate [cytosol] + THF biosynthesis ex-/import constraint [chloroplast] => 5,6,7,8-Tetrahydrofolate [chloroplast] | several | - | - | -
Tr_THF (reversible) | 5,6,7,8-Tetrahydrofolate [chloroplast] => 5,6,7,8-Tetrahydrofolate [cytosol] + THF biosynthesis ex-/import constraint [chloroplast] | several | - | - | -
Transport of 9beta-Pimara-7,15-diene to rest of the cell | 9beta-Pimara-7,15-diene [chloroplast] => 9beta-Pimara-7,15-diene [cytosol] | several | - | - | -
Transport of Putrescine to rest of the cell | Putrescine [chloroplast] => Putrescine [cytosol] | several | - | - | -
riboflavin transporter | Riboflavin [chloroplast] => Riboflavin [cytosol] | several | - | - | -
Transport of Sandaracopimaradiene to rest of the cell | (+)-Sandaracopimaradiene [chloroplast] => (+)-Sandaracopimaradiene [cytosol] | several | - | - | -
Sucrose transporter | Sucrose [cytosol] + 7.93429 prot_Q0WWW9 [chloroplast] => Sucrose [chloroplast] | several | - | At5g59250 | -
trans-zeatin riboside transporter, precursor for zeatin/cytokininin production | trans-Zeatin riboside [chloroplast] => trans-Zeatin riboside [cytosol] | several | - | - | -
Transport of Tetradecanoic acid to rest of the cell | Tetradecanoic acid [chloroplast] => Tetradecanoic acid [cytosol] | several | - | - | -
Transport of alpha-Tocopherol to rest of the cell | alpha-Tocopherol [chloroplast] => alpha-Tocopherol [cytosol] | several | - | - | -
Xanthoxin transporter, precursor for ABA production | Xanthoxin [chloroplast] => Xanthoxin [cytosol] | several | - | - | -
t_CLT | gamma-L-Glutamyl-L-cysteine [chloroplast] => gamma-L-Glutamyl-L-cysteine [cytosol] | several | - | - | -
t_MEX | Maltose [chloroplast] => Maltose [cytosol] | several | - | - | -
t_XPT_E4P | Orthophosphate [chloroplast] + D-Erythrose 4-phosphate [cytosol] => Orthophosphate [cytosol] + Erythrose 4-phosphate [chloroplast] | several | - | - | -
t_XPT_R5P | Orthophosphate [chloroplast] + D-Ribulose 5-phosphate [cytosol] => Orthophosphate [cytosol] + Ribulose 5-phosphate [chloroplast] | several | - | - | -
t_XPT_X5P | Orthophosphate [chloroplast] + D-Xylulose 5-phosphate [cytosol] => Orthophosphate [cytosol] + Xylulose 5-phosphate [chloroplast] | several | - | - | -
t_pGlcT | Glucose [chloroplast] => Glucose [cytosol] | several | - | - | -
AC diffusion | Acetate [cytosol] => Acetate [chloroplast] | several | - | - | -
AC diffusion (reversible) | Acetate [chloroplast] => Acetate [cytosol] | several | - | - | -
Brittle1 protein transporter | Adenosine 5-monophosphate [chloroplast] => Adenosine 5-monophosphate [cytosol] | several | - | - | -
NAD transporter (reversible) | Adenosine 5-monophosphate [cytosol] + Nicotinamide adenine dinucleotide [chloroplast] => Adenosine 5-monophosphate [chloroplast] + Nicotinamide adenine dinucleotide [cytosol] | several | - | - | -
NAD transporter | Adenosine 5-monophosphate [chloroplast] + Nicotinamide adenine dinucleotide [cytosol] => Adenosine 5-monophosphate [cytosol] + Nicotinamide adenine dinucleotide [chloroplast] | several | - | - | -
Brittle1 protein transporter | Adenosine 5-diphosphate [chloroplast] => Adenosine 5-diphosphate [cytosol] | several | - | - | -
NAD transporter (reversible) | Adenosine 5-diphosphate [cytosol] + Nicotinamide adenine dinucleotide [chloroplast] => Adenosine 5-diphosphate [chloroplast] + Nicotinamide adenine dinucleotide [cytosol] | several | - | - | -
NAD transporter | Adenosine 5-diphosphate [chloroplast] + Nicotinamide adenine dinucleotide [cytosol] => Adenosine 5-diphosphate [cytosol] + Nicotinamide adenine dinucleotide [chloroplast] | several | - | - | -
t_NTT (reversible) | Adenosine 5-triphosphate [chloroplast] + Adenosine 5-diphosphate [cytosol] => Adenosine 5-triphosphate [cytosol] + Adenosine 5-diphosphate [chloroplast] | several | - | - | -
Nucleotide transporter | Adenosine 5-triphosphate [cytosol] + Adenosine 5-diphosphate [chloroplast] + Orthophosphate [chloroplast] => Adenosine 5-triphosphate [chloroplast] + Adenosine 5-diphosphate [cytosol] + Orthophosphate [cytosol] | several | - | - | -
Brittle1 protein transporter | Adenosine 5-triphosphate [chloroplast] => Adenosine 5-triphosphate [cytosol] | several | - | - | -
Import Pi | 3 H2O, water [cytosol] + 3 Adenosine 5-triphosphate [cytosol] => 3 Adenosine 5-diphosphate [cytosol] + 2 Orthophosphate [cytosol] + Orthophosphate [chloroplast] + 3 H+, proton [chloroplast] | several | - | - | -
transport, PC (reversible) | H+, proton [chloroplast] => H+, proton [cytosol] | several | - | - | -
transport, PC | H+, proton [cytosol] => H+, proton [chloroplast] | several | - | - | -
Tr_Pyr_H_hc (reversible) | Pyruvate [chloroplast] + H+, proton [chloroplast] => Pyruvate [cytosol] + H+, proton [cytosol] | several | - | - | -
Tr_Pyr_H_hc | Pyruvate [cytosol] + H+, proton [cytosol] => Pyruvate [chloroplast] + H+, proton [chloroplast] | several | - | - | -
Tr_Pyr_Mal_hc | Pyruvate [chloroplast] + Malate [cytosol] => Pyruvate [cytosol] + Malate [chloroplast] | several | - | - | -
Tr_Pyr_Mal_hc (reversible) | Pyruvate [cytosol] + Malate [chloroplast] => Pyruvate [chloroplast] + Malate [cytosol] | several | - | - | -
t_DiT2 | Glutamate [chloroplast] + Malate [cytosol] => Glutamate [cytosol] + Malate [chloroplast] | several | - | - | -
Glu importer | Glutamate [cytosol] => Glutamate [chloroplast] | several | - | - | -
t_DiT1 | alpha-Ketoglutarate, 2-Oxoglutarate [cytosol] + Malate [chloroplast] => alpha-Ketoglutarate, 2-Oxoglutarate [chloroplast] + Malate [cytosol] | several | - | - | -
t_DiT1b | Oxaloacetate [cytosol] + Malate [chloroplast] => Oxaloacetate [chloroplast] + Malate [cytosol] | several | - | - | -
transport, Uracil | H+, proton [cytosol] + Pyrimidine (precursor) ex-/import pseudo metabolite [chloroplast] + Uracil [cytosol] + 14.4557 prot_G01235 [chloroplast] => H+, proton [chloroplast] + Uracil [chloroplast] | several | - | ATBla_1_5G12450 | -
t_NTT | Adenosine 5-triphosphate [cytosol] + Adenosine 5-diphosphate [chloroplast] => Adenosine 5-triphosphate [chloroplast] + Adenosine 5-diphosphate [cytosol] | several | - | - | -
transport, CMP | Cytidine 5-monophosphate [chloroplast] => Cytidine 5-monophosphate [cytosol] | several | - | - | -
transport, CMP (reversible) | Cytidine 5-monophosphate [cytosol] => Cytidine 5-monophosphate [chloroplast] | several | - | - | -
CO2 diffusion | CO2, carbon dioxide [cytosol] => CO2, carbon dioxide [chloroplast] | several | - | - | -
CO2 diffusion (reversible) | CO2, carbon dioxide [chloroplast] => CO2, carbon dioxide [cytosol] | several | - | - | -
transport, CTP | Cytidine triphosphate [cytosol] => Cytidine triphosphate [chloroplast] | several | - | - | -
transport, CTP (reversible) | Cytidine triphosphate [chloroplast] => Cytidine triphosphate [cytosol] | several | - | - | -
transport, CAs | N-Carbamoyl-L-aspartate [chloroplast] => N-Carbamoyl-L-aspartate [cytosol] + Pyrimidine (precursor) ex-/import pseudo metabolite [chloroplast] | several | - | - | -
transport, CAs (reversible) | N-Carbamoyl-L-aspartate [cytosol] + Pyrimidine (precursor) ex-/import pseudo metabolite [chloroplast] => N-Carbamoyl-L-aspartate [chloroplast] | several | - | - | -
transport, dAD | (R)-N6-dihydrolipoyl-L-lysyl-(protein) [cytosol] => (R)-N6-dihydrolipoyl-L-lysyl-(protein) [chloroplast] | several | - | - | -
transport, dAD (reversible) | (R)-N6-dihydrolipoyl-L-lysyl-(protein) [chloroplast] => (R)-N6-dihydrolipoyl-L-lysyl-(protein) [cytosol] | several | - | - | -
transport, GDP | Guanosine diphosphate [cytosol] => Guanosine diphosphate [chloroplast] | several | - | - | -
transport, GDP (reversible) | Guanosine diphosphate [chloroplast] => Guanosine diphosphate [cytosol] | several | - | - | -
transport, PC | [GP0101] PC(16:0/18:2(9Z,12Z)) [cytosol] => [GP0101] PC(16:0/18:2(9Z,12Z)) [outerChloroplastEnvelopeMembrane] | several | - | - | -
transport, PC (reversible) | [GP0101] PC(16:0/18:2(9Z,12Z)) [outerChloroplastEnvelopeMembrane] => [GP0101] PC(16:0/18:2(9Z,12Z)) [cytosol] | several | - | - | -
transport, PC | [GP0101] PC(18:1(9Z)_18:2(9Z,12Z)) [cytosol] => [GP0101] PC(18:1(9Z)_18:2(9Z,12Z)) [outerChloroplastEnvelopeMembrane] | several | - | - | -
transport, PC (reversible) | [GP0101] PC(18:1(9Z)_18:2(9Z,12Z)) [outerChloroplastEnvelopeMembrane] => [GP0101] PC(18:1(9Z)_18:2(9Z,12Z)) [cytosol] | several | - | - | -
transport, PC | [GP0101] PC(18:2(9Z,12Z)/18:2(9Z,12Z)) [cytosol] => [GP0101] PC(18:2(9Z,12Z)/18:2(9Z,12Z)) [outerChloroplastEnvelopeMembrane] | several | - | - | -
transport, PC (reversible) | [GP0101] PC(18:2(9Z,12Z)/18:2(9Z,12Z)) [outerChloroplastEnvelopeMembrane] => [GP0101] PC(18:2(9Z,12Z)/18:2(9Z,12Z)) [cytosol] | several | - | - | -
transport, GTP | Guanosine triphosphate [cytosol] => Guanosine triphosphate [chloroplast] | several | - | - | -
transport, GTP (reversible) | Guanosine triphosphate [chloroplast] => Guanosine triphosphate [cytosol] | several | - | - | -
H2O diffusion | H2O, water [cytosol] => H2O, water [chloroplast] | several | - | - | -
H2O diffusion (reversible) | H2O, water [chloroplast] => H2O, water [cytosol] | several | - | - | -
H2S diffusion | Hydrosulfide [cytosol] => Hydrosulfide [chloroplast] | several | - | - | -
H2S diffusion (reversible) | Hydrosulfide [chloroplast] => Hydrosulfide [cytosol] | several | - | - | -
transport, MOB | 3-Methyl-2-oxobutanoate [chloroplast] => 3-Methyl-2-oxobutanoate [cytosol] | several | - | - | -
transport, MOB (reversible) | 3-Methyl-2-oxobutanoate [cytosol] => 3-Methyl-2-oxobutanoate [chloroplast] | several | - | - | -
transport, NAR | Nicotinic acid ribonucleotide [chloroplast] => Nicotinic acid ribonucleotide [cytosol] | several | - | - | -
transport, NAR (reversible) | Nicotinic acid ribonucleotide [cytosol] => Nicotinic acid ribonucleotide [chloroplast] | several | - | - | -
O2 diffusion | O2, oxygen [cytosol] => O2, oxygen [chloroplast] | several | - | - | -
O2 diffusion (reversible) | O2, oxygen [chloroplast] => O2, oxygen [cytosol] | several | - | - | -
transport, OPDA | [FA0201] FA 18:4;O [(15Z)-12-Oxophyto-10,15-dienoate] [chloroplastMembrane] => [FA0201] FA 18:4;O [(15Z)-12-Oxophyto-10,15-dienoate] [cytosol] | several | - | - | -
transport, OPDA (reversible) | [FA0201] FA 18:4;O [(15Z)-12-Oxophyto-10,15-dienoate] [cytosol] => [FA0201] FA 18:4;O [(15Z)-12-Oxophyto-10,15-dienoate] [chloroplastMembrane] | several | - | - | -
transport, SA | Shikimate [chloroplast] => Shikimate [cytosol] | several | - | - | -
transport, SA (reversible) | Shikimate [cytosol] => Shikimate [chloroplast] | several | - | - | -
SO4 diffusion | Sulfate [cytosol] => Sulfate [chloroplast] | several | - | - | -
SO4 diffusion (reversible) | Sulfate [chloroplast] => Sulfate [cytosol] | several | - | - | -
Diffusion of selenate (analogously to SO4) | Selenate [cytosol] => Selenate [chloroplast] | several | - | - | -
Diffusion of selenate (analogously to SO4) (reversible) | Selenate [chloroplast] => Selenate [cytosol] | several | - | - | -
TP/Pi translocator | Orthophosphate [cytosol] + 3-Phosphoglycerate [chloroplast] => Orthophosphate [chloroplast] + 3-Phosphoglycerate [cytosol] | several | - | - | -
TP/Pi translocator (reversible) | Orthophosphate [chloroplast] + 3-Phosphoglycerate [cytosol] => Orthophosphate [cytosol] + 3-Phosphoglycerate [chloroplast] | several | - | - | -
t TPT DAP | Orthophosphate [cytosol] + glycerone phosphate [chloroplast] + 3-Phosphoglycerate [cytosol] => Orthophosphate [chloroplast] + Dihydroxyacetone phosphate [cytosol] + 3-Phosphoglycerate [chloroplast] | several | - | - | -
TP/Pi translocator (reversible) | Orthophosphate [chloroplast] + Dihydroxyacetone phosphate [cytosol] => Orthophosphate [cytosol] + glycerone phosphate [chloroplast] | several | - | - | -
TP/Pi translocator | Orthophosphate [cytosol] + glycerone phosphate [chloroplast] => Orthophosphate [chloroplast] + Dihydroxyacetone phosphate [cytosol] | several | - | - | -
t TPT G3P | Orthophosphate [cytosol] + Glyceraldehyde 3-phosphate [chloroplast] + 3-Phosphoglycerate [cytosol] => Orthophosphate [chloroplast] + Glyceraldehyde 3-phosphate [cytosol] + 3-Phosphoglycerate [chloroplast] | several | - | - | -
TP/Pi translocator (reversible) | Orthophosphate [chloroplast] + Glyceraldehyde 3-phosphate [cytosol] => Orthophosphate [cytosol] + Glyceraldehyde 3-phosphate [chloroplast] | several | - | - | -
TP/Pi translocator | Orthophosphate [cytosol] + Glyceraldehyde 3-phosphate [chloroplast] => Orthophosphate [chloroplast] + Glyceraldehyde 3-phosphate [cytosol] | several | - | - | -
adomet / adohcy exchange | Adenosylhomocysteine [cytosol] + S-Adenosylmethionine [chloroplast] => Adenosylhomocysteine [chloroplast] + S-Adenosylmethionine [cytosol] | several | - | - | -
adomet / adohcy exchange (reversible) | Adenosylhomocysteine [chloroplast] + S-Adenosylmethionine [cytosol] => Adenosylhomocysteine [cytosol] + S-Adenosylmethionine [chloroplast] | several | - | - | -
transport, beta-GG | 3-beta-D-Galactosyl-sn-glycerol [chloroplast] => 3-beta-D-Galactosyl-sn-glycerol [cytosol] | several | - | - | -
transport, beta-GG (reversible) | 3-beta-D-Galactosyl-sn-glycerol [cytosol] => 3-beta-D-Galactosyl-sn-glycerol [chloroplast] | several | - | - | -
transport, tRNA | tRNA(Glu) [cytosol] => tRNA(Glu) [chloroplast] | several | - | - | -
transport, tRNA (reversible) | tRNA(Glu) [chloroplast] => tRNA(Glu) [cytosol] | several | - | - | -
glycolate transporter | Glycolate [chloroplast] => Glycolate [cytosol] + photorespiration exchange constraint [chloroplast] | several | - | - | -
glycolate transporter (reversible) | Glycolate [cytosol] + photorespiration exchange constraint [chloroplast] => Glycolate [chloroplast] | several | - | - | -
glycerate transporter (reversible) | D-glycerate [cytosol] + photorespiration exchange constraint [chloroplast] + 0.44804 prot_standard [chloroplast] => Glycerate [chloroplast] | several | - | - | -
glycerate transporter | Glycerate [chloroplast] + 0.44804 prot_standard [chloroplast] => D-glycerate [cytosol] + photorespiration exchange constraint [chloroplast] | several | - | - | -
t_PPT | Orthophosphate [chloroplast] + Phosphoenolpyruvate [cytosol] => Orthophosphate [cytosol] + Phosphoenolpyruvate [chloroplast] | several | - | - | -
t_PPT (reversible) | Orthophosphate [cytosol] + Phosphoenolpyruvate [chloroplast] => Orthophosphate [chloroplast] + Phosphoenolpyruvate [cytosol] | several | - | - | -

Subsystem: transport